A KEGG organism pathway
Organism: Mycobacterium tuberculosis F11 (Prokaryotes > Bacteria > Actinomycetota > Mycobacterium)
Derived from the reference map by orthology, which does not show that the pathway is active here.

## Genes
* TBFG_10009: iron-regulated peptidyl-prolyl-cis-trans-isomerase A ppiA [K03767; EC 5.2.1.8]

This pathway is Viral life cycle - HIV-1 - Mycobacterium tuberculosis F11.
KEGG pathway mtf03250
Class: Genetic Information Processing > Information processing in viruses
